Path2Models BMID000000140468: Reactions with no subsystem (part 2 of 6)
Organism: Shigella sonnei (strain Ss046)
928 reactions and 686 genes.

reaction | equation | compartment | EC | gene rule | PMID
MNXR21508_i | H(+) + an enoylglutaryl-[acp] methyl ester + NADPH <-> a glutaryl-[acp] methyl ester + NADP(+) | intracellular | 1.3.1.10 | MetaCyc_GJJF_1848_MONOMER | -
MNXR37413_i | a 3-oxo-pimelyl-[acp] methyl ester + CO(2) + holo-[acyl-carrier protein] <-> a glutaryl-[acp] methyl ester + a malonyl-[acp] | intracellular | 2.3.1.41 | MetaCyc_GJJF_1108_MONOMER or MetaCyc_GJJF_1112_MONOMER or MetaCyc_GJJF_2377_MONOMER | -
MNXR64018_i | a cis-delta19-C38:1-[acp] + a malonyl-[acp] <-> a cis-delta21-3-oxo-C40:1-[acp] + CO(2) + holo-[acyl-carrier protein] | intracellular | 2.3.1.41 | MetaCyc_GJJF_1108_MONOMER or MetaCyc_GJJF_1112_MONOMER or MetaCyc_GJJF_2377_MONOMER | -
RXN3O-1803 | a palmitoyl-[acp] + a malonyl-[acp] <-> a 3-oxo-stearoyl-[acp] + CO(2) + holo-[acyl-carrier protein] | intracellular | - | MetaCyc_GJJF_1108_MONOMER or MetaCyc_GJJF_1112_MONOMER or MetaCyc_GJJF_2377_MONOMER | -
MNXR63788_i | H(+) + a palmitoyl-[acp] + malonyl-CoA <-> a 3-oxo-stearoyl-[acp] + CoA + CO(2) | intracellular | 2.3.1.41 | MetaCyc_GJJF_1108_MONOMER or MetaCyc_GJJF_1112_MONOMER or MetaCyc_GJJF_2377_MONOMER | -
MNXR23932_i | H(+) + a 3-oxo-stearoyl-[acp] + NADPH <-> a (R)-3-hydroxystearoyl-[acp] + NADP(+) | intracellular | 1.1.1.100 | MetaCyc_GJJF_1110_MONOMER | -
MNXR23933_i | a trans-octadec-2-enoyl-[acp] + H2O <-> a (R)-3-hydroxystearoyl-[acp] | intracellular | 4.2.1.59 | - | -
MNXR23888_i | H(+) + a 3-oxo-petroslinoyl-[acp] + NADPH <-> a (R)-3-hydroxypetroselinoyl-[acp] + NADP(+) | intracellular | 1.1.1.100 | - | -
MNXR64039_i | H(+) + a cis-delta13-3-oxo-C32:1-[acp] + NADPH <-> a cis-delta13-3-hydroxyC32:1-[acp] + NADP(+) | intracellular | 1.1.1.100 | - | -
MNXR64051_i | H(+) + a cis-delta15-3-oxo-C34:1-[acp] + NADPH <-> a cis-delta15-3-hydroxyC34:1-[acp] + NADP(+) | intracellular | 1.1.1.100 | - | -
MNXR64059_i | H(+) + a cis,cis-delta19,37-3-oxo-C56:2-[acp] + NADPH <-> a cis,cis-delta19,37-3-hydroxy-C56:2-[acp] + NADP(+) | intracellular | 1.1.1.100 | MetaCyc_GJJF_1110_MONOMER | -
MNXR64065_i | H(+) + a cis,cis-delta15,27-3-oxo-C46:2-[acp] + NADPH <-> a cis,cis-delta15,27-3-hydroxyC46:2-[acp] + NADP(+) | intracellular | 1.1.1.100 | MetaCyc_GJJF_1110_MONOMER | -
MNXR64073_i | H(+) + a cis,cis-delta9,27-3-oxo-C46:2-[acp] + NADPH <-> a cis,cis-delta9,27-3-hydroxyC46:2-[acp] + NADP(+) | intracellular | 1.1.1.100 | MetaCyc_GJJF_1110_MONOMER | -
MNXR64052_i | H(+) + a cis-delta7-3-oxo-C26:1-[acp] + NADPH <-> a cis-delta7-3-hydroxyC26:1-[acp] + NADP(+) | intracellular | 1.1.1.100 | - | -
MNXR24130_i | H(+) + a 3-oxo-cis-Δ5-dodecenoyl-[acp] + NADPH <-> a 3R-hydroxy cis Δ5-dodecenoyl-[acp] + NADP(+) | intracellular | 1.1.1.100 | MetaCyc_GJJF_1110_MONOMER | -
MNXR24131_i | a trans-Δ3-cis-Δ5-dodecenoyl-[acp] + H2O <-> a 3R-hydroxy cis Δ5-dodecenoyl-[acp] | intracellular | 4.2.1.59 | - | -
MNXR64011_i | H(+) + a cis,cis-delta13,31-3-oxo-C50:2-[acp] + NADPH <-> a cis,cis-delta13,31-3-hydroxy C50:2-[acp] + NADP(+) | intracellular | 1.1.1.100 | MetaCyc_GJJF_1110_MONOMER | -
MNXR24442_i | NADPH + a 3-oxo-behenoyl-[acp] <-> NADP(+) + a (R)-3-hydroxybehenoyl-[acp] | intracellular | 1.1.1.100 | MetaCyc_GJJF_1110_MONOMER | -
MNXR23868_i | H(+) + NADPH + a 3-oxo-octanoyl-[acp] <-> a (R)-3-hydroxyoctanoyl-[acp] + NADP(+) | intracellular | 1.1.1.100 | - | -
MNXR20007_i | H2O + a trans oct-2-enoyl-[acp] <-> a (R)-3-hydroxyoctanoyl-[acp] | intracellular | 4.2.1.59 | - | -
MNXR64037_i | H(+) + a cis,cis-delta9,21-3-oxo-C40:2-[acp] + NADPH <-> a cis,cis-delta9,21-3-hydroxyC40:2-[acp] + NADP(+) | intracellular | 1.1.1.100 | MetaCyc_GJJF_1110_MONOMER | -
MNXR64025_i | H(+) + a cis,cis-delta17,35-3-oxo-C54:2-[acp] + NADPH <-> a cis,cis-delta17,35-3-hydroxyC54:2-[acp] + NADP(+) | intracellular | 1.1.1.100 | MetaCyc_GJJF_1110_MONOMER | -
MNXR64058_i | H(+) + a cis,cis-delta5,17-3-oxo-C36:2-[acp] + NADPH <-> a cis,cis-delta5,17-3-hydroxyC36:2[acp] + NADP(+) | intracellular | 1.1.1.100 | MetaCyc_GJJF_1110_MONOMER | -
MNXR64075_i | H(+) + a cis,cis-delta11,23-3-oxo-C42:2-[acp] + NADPH <-> a cis,cis-delta11,23-3-hydroxyC42:2-[acp] + NADP(+) | intracellular | 1.1.1.100 | MetaCyc_GJJF_1110_MONOMER | -
MNXR32674_i | H(+) + NADPH + aldehydo-D-xylose <-> NADP(+) + xylitol | intracellular | 1.1.1.-, 1.1.1.21, 1.1.1.307 | MetaCyc_GJJF_395_MONOMER | -
RXN-14050 | 1-pyrroline-3-hydroxy-5-carboxylate + NADP(+) + 2 H2O <-> NADPH + H(+) + 4-hydroxy-L-glutamate: C5H8NO5 | intracellular | - | MetaCyc_GJJF_1031_MONOMER | -
MNXR9994_i | H(+) + 3alpha,12alpha-dihydroxy-7-oxo-5beta-cholanate + NADPH <-> 7-epicholate + NADP(+) | intracellular | 1.1.1.201 | - | -
MNXR6898_i: 12beta-hydroxysteroid:NADP+ 12-oxidoreductase | H(+) + 3alpha,7alpha-dihydroxy-12-oxo-5beta-cholanate + NADPH <-> 3alpha,7alpha,12beta-trihydroxy-5beta-cholanate + NADP(+) | intracellular | 1.1.1.238 | - | -
MNXR6719_i | H(+) + NADPH + 5-dehydro-D-gluconate <-> L-idonate + NADP(+) | intracellular | 1.1.1.128, 1.1.1.264 | MetaCyc_GJJF_4447_MONOMER | -
MNXR21918_i | H(+) + NADH(2-) + 5-dehydro-D-gluconate <-> L-idonate + NAD(+) | intracellular | 1.1.1.264, 1.1.1.n8 | - | -
RXN0-7021 | 2-dehydro-L-idonate + NADPH + H(+) <-> L-idonate + NADP(+) | intracellular | - | MetaCyc_GJJF_3830_MONOMER | -
RXN-14014 | (4S)-4-hydroxy-2,3,4,5-tetrahydro-(2S)-dipicolinate + NADPH + H(+) <-> (S)-2,3,4,5-tetrahydrodipicolinate(2-) + NADP(+) + H2O | intracellular | - | MetaCyc_GJJF_36_MONOMER | -
MNXR7654_i: 5,6,7,8-tetrahydropteridine:NADP+ oxidoreductase | H(+) + 6,7-dihydropteridine + NADPH <-> 5,6,7,8-tetrahydropteridine + NADP(+) | intracellular | 1.5.1.34 | MetaCyc_GJJF_528_MONOMER | -
MNXR2293_i: Ferredoxin:NADP+ oxidoreductase | H(+) + 2 reduced ferredoxin + NADP(+) <-> 2 oxidized ferredoxin + NADPH | intracellular | 1.18.1.2 | MetaCyc_GJJF_4088_MONOMER | -
MNXR61180_i: plastocyanin:ferredoxin oxidoreductase (light-dependent) | reduced ferredoxin + an oxidized plastocyanin <-> oxidized ferredoxin + hnu + a reduced plastocyanin | intracellular | 1.97.1.12 | - | -
MNXR26753_i | 2 plastoquinol-9 + dioxygen <-> 2 plastoquinone-9 + 2 H2O + 4 hnu | intracellular | 1.10.3.9 | - | -
MNXR60778_i: Plastoquinol:oxidized-plastocyanin oxidoreductase | 2 H(+) + plastoquinol-9 + 2 an oxidized plastocyanin <-> 4 H(+) + plastoquinone-9 + 2 a reduced plastocyanin | intracellular | 1.10.9.1, 1.10.99.1 | - | -
MNXR62581_i | H(+) + plastoquinone-9 + NADPH <-> plastoquinol-9 + NADP(+) | intracellular | 1.6.5.2 | - | -
MNXR23883_i | H(+) + NADPH + a trans hexadecenoyl-[acp] <-> a palmitoyl-[acp] + NADP(+) | intracellular | 1.3.1.39 | - | -
MNXR38007_i | 1-palmitoyl-sn-glycerol 3-phosphate + a palmitoyl-[acp] <-> dipalmitoyl phosphatidate + holo-[acyl-carrier protein] | intracellular | 2.3.1.51 | - | -
MNXR37880_i | CO(2) + a 3-oxo-hexanoyl-[acp] + holo-[acyl-carrier protein] <-> a butyryl-[acp] + a malonyl-[acp] | intracellular | 2.3.1.41 | MetaCyc_GJJF_1108_MONOMER or MetaCyc_GJJF_1112_MONOMER or MetaCyc_GJJF_2377_MONOMER | -
MNXR63792_i | H(+) + a butyryl-[acp] + malonyl-CoA <-> CoA + CO(2) + a 3-oxo-hexanoyl-[acp] | intracellular | 2.3.1.41 | MetaCyc_GJJF_1108_MONOMER or MetaCyc_GJJF_1112_MONOMER or MetaCyc_GJJF_2377_MONOMER | -
MNXR23864_i | H(+) + NADPH + a 3-oxo-hexanoyl-[acp] <-> an (R)-3-hydroxyhexanoyl-[acp] + NADP(+) | intracellular | 1.1.1.100 | MetaCyc_GJJF_1110_MONOMER | -
MNXR23865_i | H2O + a trans hex-2-enoyl-[acp] <-> an (R)-3-hydroxyhexanoyl-[acp] | intracellular | 4.2.1.59 | - | -
MNXR23880_i | H(+) + NADPH + a trans tetradec-2-enoyl-[acp] <-> NADP(+) + a myristoyl-[acp] | intracellular | 1.3.1.39 | - | -
MNXR63797_i | H(+) + a myristoyl-[acp] + malonyl-CoA <-> CoA + CO(2) + a 3-oxo-palmitoyl-[acp] | intracellular | 2.3.1.41 | MetaCyc_GJJF_1108_MONOMER or MetaCyc_GJJF_1112_MONOMER or MetaCyc_GJJF_2377_MONOMER | -
MNXR37885_i | CO(2) + a 3-oxo-palmitoyl-[acp] + holo-[acyl-carrier protein] <-> a myristoyl-[acp] + a malonyl-[acp] | intracellular | 2.3.1.41 | - | -
MNXR37201_i | holo-[acyl-carrier protein] + Kdo2-lipid A(6-) <-> (KDO)2-(lauroyl)-lipid IVA + a myristoyl-[acp] | intracellular | 2.3.1.- | MetaCyc_GJJF_4731_MONOMER or MetaCyc_GJJF_1282_MONOMER | -
MNXR37202_i | (KDO)2-(palmitoleoyl-myristoyl)-lipid A + holo-[acyl-carrier protein] <-> a myristoyl-[acp] + (KDO)2-(palmitoleoyl)-lipid IVA | intracellular | 2.3.1.- | MetaCyc_GJJF_4731_MONOMER or MetaCyc_GJJF_1282_MONOMER | -
MNXR23953_i | H(+) + NADH(2-) + a trans tetradec-2-enoyl-[acp] <-> a myristoyl-[acp] + NAD(+) | intracellular | 1.3.1.9 | - | -
MNXR62884_i | ATP + myristate + holo-[acyl-carrier protein] <-> diphosphate(3-) + AMP + a myristoyl-[acp] | intracellular | 6.2.1.20 | MetaCyc_GJJF_2991_MONOMER | -
MNXR14612_i | diphosphate(3-) + RNA <-> RNA + ribonucleoside triphosphate | intracellular | 2.7.7.48, 2.7.7.6 | MetaCyc_GJJF_3345_MONOMER or MetaCyc_GJJF_3431_MONOMER or MetaCyc_GJJF_3751_MONOMER or MetaCyc_GJJF_4155_MONOMER or MetaCyc_GJJF_4156_MONOMER | -
MNXR17217_i | RNA + ribonucleoside diphosphate <-> RNA + phosphate | intracellular | 2.7.7.56, 2.7.7.8 | MetaCyc_GJJF_3188_MONOMER or MetaCyc_GJJF_3758_MONOMER or MetaCyc_GJJF_3305_MONOMER | -
MNXR61660_i | RNA + H2O <-> a 3' phosphooligonucleotide + nucleoside 3'-phosphate | intracellular | 3.1.27.1, 3.1.27.5 | MetaCyc_GJJF_562_MONOMER or MetaCyc_GJJF_1500_MONOMER or MetaCyc_GJJF_3383_MONOMER | -
MNXR56468_i: Nucleoside-2',3'-cyclic-phosphate 3'-nucleotidohydrolase | H2O + a nucleoside 2',3'-cyclic phosphate <-> H(+) + nucleoside 3'-phosphate | intracellular | 3.1.4.16 | MetaCyc_GJJF_3188_MONOMER | -
MNXR56444_i: 3'-Ribonucleotide phosphohydrolase | H2O + nucleoside 3'-phosphate <-> ribonucleoside + phosphate | intracellular | 3.1.3.31, 3.1.3.6 | MetaCyc_GJJF_4393_MONOMER | -
MNXR36394_i: 5'-ribonucleotide phosphohydrolase | H2O + a nucleoside monophosphate <-> ribonucleoside + phosphate | intracellular | 3.1.3.31, 3.1.3.5 | MetaCyc_GJJF_626_MONOMER or MetaCyc_GJJF_4696_MONOMER or MetaCyc_GJJF_468_MONOMER or MetaCyc_GJJF_4519_MONOMER | -
MNXR8314_i: ATP:nucleoside-diphosphate phosphotransferase | H(+) + ATP + ribonucleoside diphosphate <-> ribonucleoside triphosphate + ADP | intracellular | 2.7.4.6 | MetaCyc_GJJF_2595_MONOMER | -
MNXR7456_i: 2'-Deoxyribonucleoside triphosphate:oxydized-thioredoxin 2'-oxidoreductase | thioredoxin + ribonucleoside triphosphate <-> thioredoxin disulfide + H2O + 2'-deoxyribonucleoside triphosphate | intracellular | 1.17.4.2 | MetaCyc_GJJF_4414_MONOMER | -
MNXR59141_i: Deoxynucleoside triphosphate:DNA deoxynucleotidyltransferase | 2'-deoxyribonucleoside triphosphate + DNA <-> diphosphate(3-) + DNA | intracellular | 2.7.7.31, 2.7.7.49, 2.7.7.7 | MetaCyc_GJJF_228_MONOMER or MetaCyc_GJJF_593_MONOMER or MetaCyc_GJJF_1171_MONOMER or MetaCyc_GJJF_1302_MONOMER or MetaCyc_GJJF_4031_MONOMER or MetaCyc_GJJF_4439_MONOMER or MetaCyc_GJJF_66_MONOMER or MetaCyc_GJJF_195_MONOMER or MetaCyc_GJJF_273_MONOMER or MetaCyc_GJJF_456_MONOMER or MetaCyc_GJJF_1116_MONOMER or MetaCyc_GJJF_3646_MONOMER | -
MNXR61655_i | H2O + a RNA-DNA hybrid <-> DNA + a nucleoside monophosphate | intracellular | 3.1.26.4 | MetaCyc_GJJF_194_MONOMER or MetaCyc_GJJF_227_MONOMER | -
MNXR61637_i | H2O + single-stranded DNA <-> a single-stranded oligodeoxyribonucleotide + a nucleoside monophosphate | intracellular | 3.1.11.6 | MetaCyc_GJJF_398_MONOMER or MetaCyc_GJJF_2586_MONOMER | -
MNXR61639_i | H2O + oligonucleotide <-> a nucleoside monophosphate | intracellular | 3.1.13.3 | MetaCyc_GJJF_4342_MONOMER | -
MNXR61634_i | H2O + DNA <-> DNA + a nucleoside monophosphate | intracellular | 3.1.11.1 | MetaCyc_GJJF_2077_MONOMER | -
MNXR37944_i | a tRNA precursor with a 5' extension and a long 3' trailer <-> a tRNA precursor with a 5' extension + a nucleoside monophosphate | intracellular | 3.1.13.1 | MetaCyc_GJJF_1850_MONOMER | -
MNXR37999_i | ribonucleoside diphosphate + a tRNA precursor with a 5' extension <-> a tRNA precursor with a 5' extension and a short 3' extension + phosphate | intracellular | 2.7.7.56 | MetaCyc_GJJF_3188_MONOMER or MetaCyc_GJJF_3758_MONOMER | -
MNXR19665_i | a tRNA precursor with a 5' extension and a short 3' extension <-> a single-stranded RNA + a tRNA precursor with a short 3' extension | intracellular | 3.1.26.5 | MetaCyc_GJJF_1500_MONOMER or MetaCyc_GJJF_3383_MONOMER or MetaCyc_GJJF_3649_MONOMER | -
MNXR24308_i | a tRNA precursor with a 5' extension <-> a single-stranded RNA + an uncharged tRNA | intracellular | 3.1.26.5 | MetaCyc_GJJF_1500_MONOMER or MetaCyc_GJJF_3383_MONOMER or MetaCyc_GJJF_3649_MONOMER | -
MNXR19661_i | RNase E degradation substrate mRNA <-> a single-stranded RNA | intracellular | 3.1.26.12 | MetaCyc_GJJF_1101_MONOMER or MetaCyc_GJJF_1500_MONOMER or MetaCyc_GJJF_3383_MONOMER | -
MNXR24321_i | RNase E mRNA processing substrate <-> RNase E processing product mRNA + a single-stranded RNA | intracellular | 3.1.26.12 | MetaCyc_GJJF_1101_MONOMER or MetaCyc_GJJF_1500_MONOMER or MetaCyc_GJJF_3383_MONOMER | -
MNXR24322_i | 5S rRNA + 2 a single-stranded RNA <-> 9S rRNA | intracellular | 3.1.26.12 | MetaCyc_GJJF_1101_MONOMER or MetaCyc_GJJF_1500_MONOMER or MetaCyc_GJJF_3383_MONOMER | -
MNXR24323_i | RNase G degradation substrate mRNA <-> 2 a single-stranded RNA | intracellular | 3.1.26.12 | MetaCyc_GJJF_1101_MONOMER or MetaCyc_GJJF_1500_MONOMER or MetaCyc_GJJF_3383_MONOMER | -
MNXR19663_i | RNase III mRNA processing substrate <-> RNase III processing product mRNA + 2 a single-stranded RNA | intracellular | 3.1.26.3 | MetaCyc_GJJF_1500_MONOMER or MetaCyc_GJJF_3383_MONOMER or MetaCyc_GJJF_2686_MONOMER | -
MNXR38000_i | ribonucleoside diphosphate + an uncharged tRNA <-> a tRNA precursor with a short 3' extension + phosphate | intracellular | 2.7.7.56 | MetaCyc_GJJF_3188_MONOMER or MetaCyc_GJJF_3758_MONOMER | -
MNXR38002_i | a tRNA precursor with a short 3' extension <-> an uncharged tRNA + a nucleoside monophosphate | intracellular | 3.1.13.5 | MetaCyc_GJJF_1353_MONOMER | -
MNXR37998_i | a tRNA precursor with a 5' extension and a long 3' trailer <-> a tRNA precursor with a 5' extension and a short 3' extension + a nucleoside monophosphate | intracellular | 3.1.13.1 | MetaCyc_GJJF_1500_MONOMER or MetaCyc_GJJF_3383_MONOMER or MetaCyc_GJJF_1850_MONOMER | -
MNXR24313_i | a polycistronic tRNA precursor <-> a tRNA precursor with a 5' extension and a short 3' extension + a polycistronic tRNA precursor | intracellular | 3.1.26.12 | MetaCyc_GJJF_1101_MONOMER or MetaCyc_GJJF_1500_MONOMER or MetaCyc_GJJF_3383_MONOMER | -
MNXR38001_i | a tRNA precursor with a 5' extension and a short 3' extension <-> a tRNA precursor with a 5' extension + a nucleoside monophosphate | intracellular | 3.1.13.5 | MetaCyc_GJJF_1353_MONOMER | -
MNXR38004_i | a nucleoside monophosphate <-> mutated tRNA | intracellular | 3.1.13.1 | MetaCyc_GJJF_1850_MONOMER | -
MNXR36848_i | a nucleoside monophosphate <-> RNase II degradation substrate mRNA | intracellular | 3.1.13.1 | MetaCyc_GJJF_1500_MONOMER or MetaCyc_GJJF_3383_MONOMER or MetaCyc_GJJF_1850_MONOMER | -
MNXR61640_i | a nucleoside monophosphate + polynucleotide <-> a tRNA precursor | intracellular | 3.1.13.5 | MetaCyc_GJJF_1353_MONOMER | -
MNXR61653_i | H2O + a tRNA precursor <-> mature tRNA + a single-stranded oligoribonucleotide | intracellular | 3.1.26.11 | MetaCyc_GJJF_2325_MONOMER | -
MNXR24844_i | ATP + a tRNA precursor + 2 CTP(3-) <-> 3 diphosphate(3-) + a tRNA containing a 3' CCA end | intracellular | 2.7.7.72 | MetaCyc_GJJF_3188_MONOMER | -
MNXR64146_i | diphosphate(3-) + AMP + a (R)-2-hydroxy straight chain 2,3,4-saturated fatty acyl CoA <-> CoA + ATP + a (R)-2-hydroxy straight chain 2,3,4-saturated fatty acid | intracellular | 6.2.1.- | - | -
MNXR20176_i | a biotinylated [BCCP monomer] + diphosphate(3-) + AMP <-> a [biotin-carboxyl-carrier protein monomer] + ATP + biotin | intracellular | 6.3.4.15 | MetaCyc_GJJF_4141_MONOMER | -
MNXR63936_i | thioredoxin + biotinate sulfoxide <-> thioredoxin disulfide + H2O + biotin | intracellular | 1.-.-.- | MetaCyc_GJJF_1244_MONOMER or MetaCyc_GJJF_3834_MONOMER | -
MNXR49040_i | H(+) + biotin + 2 5'-deoxyadenosine + 2 L-methionine zwitterion + an unsulfurated sulfur acceptor <-> dethiobiotin(1-) + 2 S-adenosyl-L-methionine + S-sulfanyl-[acceptor] | intracellular | 2.8.1.6 | MetaCyc_GJJF_751_MONOMER | -
MNXR49618_i | an L-cysteine desulfurase + S-sulfanyl-[acceptor] <-> an [L-cysteine desulfurase]-S-sulfanyl-L-cysteine + a sulfur acceptor | intracellular | - | MetaCyc_GJJF_1469_MONOMER or MetaCyc_GJJF_1470_MONOMER or MetaCyc_GJJF_1471_MONOMER or MetaCyc_GJJF_2607_MONOMER | -
MNXR24160_i | L-cysteine zwitterion + an L-cysteine desulfurase <-> L-alanine zwitterion + an [L-cysteine desulfurase]-S-sulfanyl-L-cysteine | intracellular | 2.8.1.7 | MetaCyc_GJJF_1469_MONOMER or MetaCyc_GJJF_1470_MONOMER or MetaCyc_GJJF_1471_MONOMER or MetaCyc_GJJF_2607_MONOMER | -
MNXR22265_i | AMP + an L-cysteine desulfurase + a thiocarboxy-adenylated-[ThiS-Protein] <-> an [L-cysteine desulfurase]-S-sulfanyl-L-cysteine + a carboxy-adenylated-[ThiS sulfur-carrier protein] | intracellular | - | - | -
MNXR22178_i | a carboxy-adenylated small subunit of molybdopterin synthase + an [L-cysteine desulfurase]-S-sulfanyl-L-cysteine <-> a thiocarboxylated small subunit of molybdopterin synthase + AMP + an L-cysteine desulfurase | intracellular | 2.8.1.11 | - | -
MNXR63500_i | 2 a small subunit of molybdopterin synthase + molybdopterin(3-) <-> 2 a thiocarboxylated small subunit of molybdopterin synthase + precursor Z + H2O | intracellular | 2.8.1.12 | MetaCyc_GJJF_760_MONOMER | -
MNXR9544_i | diphosphate(3-) + precursor Z <-> GTP | intracellular | 4.1.99.18 | MetaCyc_GJJF_757_MONOMER | -
MNXR24016_i | a ThiI sulfur-carrier protein + AMP + a thiocarboxy-adenylated-[ThiS-Protein] <-> a [ThiI sulfur-carrier protein]-S-sulfanylcysteine + a carboxy-adenylated-[ThiS sulfur-carrier protein] | intracellular | - | - | -
MNXR49832_i | L-cysteine zwitterion + a [ThiI sulfur-carrier protein]-L-cysteine <-> a [ThiI sulfur-carrier protein]-S-sulfanylcysteine + L-alanine zwitterion | intracellular | 2.8.1.7 | MetaCyc_GJJF_1469_MONOMER or MetaCyc_GJJF_1470_MONOMER or MetaCyc_GJJF_1471_MONOMER or MetaCyc_GJJF_2607_MONOMER | -
MNXR62633_i | H(+) + L-cysteine zwitterion + a sulfur acceptor <-> L-alanine zwitterion + S-sulfanyl-[acceptor] | intracellular | 2.8.1.7 | MetaCyc_GJJF_1469_MONOMER or MetaCyc_GJJF_1470_MONOMER or MetaCyc_GJJF_1471_MONOMER or MetaCyc_GJJF_2607_MONOMER | -
MNXR49860_i | H(+) + S-adenosyl-L-homocysteine + 5'-deoxyadenosine + L-methionine zwitterion + an unsulfurated sulfur acceptor + 2-methylthio-N-6-isopentyl adenosine-37 tRNA <-> 2 S-adenosyl-L-methionine + N-6-isopentyl adenosine-37 tRNA + S-sulfanyl-[acceptor] | intracellular | 2.8.1.- | MetaCyc_GJJF_614_MONOMER | -
MNXR49917_i | S-adenosyl-L-methionine + a reduced flavodoxin + a [formate C acetyltransferase]-glycine <-> a [formate C acetyltransferase]-glycin -2-yl radical + a flavodoxin semiquinone + 5'-deoxyadenosine + L-methionine zwitterion | intracellular | 1.97.1.4 | MetaCyc_GJJF_900_MONOMER | -
MNXR57577_i | 3 H(+) + 5'-deoxyadenosine + formate + L-methionine zwitterion + 4-amino-2-methyl-5-phosphonatomethylpyrimidine(2-) + carbon monoxide <-> S-adenosyl-L-methionine + 5-amino-1-(5-phosphonato-D-ribosyl)imidazol-3-ium | intracellular | 4.1.99.17 | MetaCyc_GJJF_4162_MONOMER | -
MNXR20781_i | S-adenosyl-L-methionine + an inactive ribonucleoside triphosphate reductase <-> an active ribonucleoside triphosphate reductase + 5'-deoxyadenosine + L-methionine zwitterion | intracellular | 1.97.1.- | MetaCyc_GJJF_4413_MONOMER | -
MNXR57578_i | 2 H(+) + 2-iminoacetate + 5'-deoxyadenosine + L-methionine zwitterion + 4-methylphenol + an oxidized electron acceptor <-> S-adenosyl-L-methionine + AH2 + L-tyrosine zwitterion | intracellular | 4.1.99.19 | MetaCyc_GJJF_4157_MONOMER | -
MNXR62000_i | pyruvate + AH2 <-> (S)-lactate + an oxidized electron acceptor | intracellular | - | MetaCyc_GJJF_3795_MONOMER | -
MNXR61909_i | crotonobetainyl-CoA + AH2 <-> gamma-butyrobetainyl-CoA + an oxidized electron acceptor | intracellular | 1.3.99.- | MetaCyc_GJJF_47_MONOMER | -
MNXR63868_i | 4-(trimethylammonio)butanoate + L-carnitinyl-CoA <-> (R)-carnitine + gamma-butyrobetainyl-CoA | intracellular | 2.8.3.- | - | -
MNXR62007_i | diphosphate(3-) + AMP + L-carnitinyl-CoA <-> CoA + (R)-carnitine + ATP | intracellular | 6.2.1.- | MetaCyc_GJJF_43_MONOMER | -
MNXR57340_i: formate:acceptor oxidoreductase | H(+) + formate + an oxidized electron acceptor <-> CO(2) + AH2 | intracellular | 1.1.99.33 | MetaCyc_GJJF_4056_MONOMER or MetaCyc_GJJF_4057_MONOMER or MetaCyc_GJJF_4259_MONOMER | -
MNXR59494_i: donor:hydrogen-peroxide oxidoreductase | 2 H2O + an oxidized electron acceptor <-> hydrogen peroxide + AH2 | intracellular | 1.11.1.16, 1.11.1.21, 1.11.1.7 | MetaCyc_GJJF_4111_MONOMER | -
MNXR63289_i | H(+) + 2-acetyllactate + an oxidized electron acceptor <-> CO(2) + butane-2,3-dione + AH2 | intracellular | - | - | -
MNXR56711_i: AMP,sulfite:acceptor oxidoreductase (adenosine-5'-phosphosulfate-forming) | 2 H(+) + AMP + HSO(3)(-) + an oxidized electron acceptor <-> AH2 + adenosine 5'-phosphosulfate | intracellular | 1.8.99.2 | MetaCyc_GJJF_2910_MONOMER | -
MNXR56260_i: NADPH:acceptor oxidoreductase | H(+) + NADPH + an oxidized electron acceptor <-> AH2 + NADP(+) | intracellular | 1.6.99.1, 1.6.99.6 | MetaCyc_GJJF_3119_MONOMER | -
MNXR57817_i: hydrogen:(acceptor) oxidoreductase | AH2 <-> an oxidized electron acceptor + H2 | intracellular | 1.12.1.2, 1.12.2.1, 1.12.99.6 | MetaCyc_GJJF_2559_MONOMER or MetaCyc_GJJF_2561_MONOMER or MetaCyc_GJJF_2861_MONOMER or MetaCyc_GJJF_3135_MONOMER or MetaCyc_GJJF_3136_MONOMER or MetaCyc_GJJF_976_MONOMER or MetaCyc_GJJF_3134_MONOMER or MetaCyc_GJJF_3137_MONOMER | -
MNXR62003_i | AH2 + 3'-ketolactose <-> an oxidized electron acceptor + alpha-lactose | intracellular | 1.1.99.13 | - | -
MNXR56715_i: ammonia:acceptor oxidoreductase | AH2 + hydroxylamine <-> NH4(+) + H2O + an oxidized electron acceptor | intracellular | 1.7.99.1 | MetaCyc_GJJF_856_MONOMER | -
MNXR62777_i | H(+) + AH2 + N-methylmyosmine <-> (S)-nicotine + an oxidized electron acceptor | intracellular | 1.3.99.- | - | -
MNXR62780_i | H2O + an oxidized electron acceptor + 4-oxo-4-(pyridin-3-yl)butanoate <-> AH2 + 4-(6-hydroxypyridin-3-yl)-4-oxobutanoate | intracellular | - | - | -
MNXR62055_i | H2O + 3-demethylubiquinol-8 + an oxidized electron acceptor <-> 5-methoxy-2-methyl-3-octaprenylhydroquinone + AH2 + dioxygen | intracellular | 1.14.-.- | MetaCyc_GJJF_615_MONOMER | -
MNXR36762_i | H(+) + 5-methoxy-2-methyl-3-octaprenylhydroquinone + S-adenosyl-L-homocysteine <-> S-adenosyl-L-methionine + 6-methoxy-2-octaprenylhydroquinone | intracellular | 2.1.1.201 | MetaCyc_GJJF_4003_MONOMER | -
MNXR36761_i | H2O + NADP(+) + 6-methoxy-2-octaprenylhydroquinone <-> H(+) + 2-methoxy-6-(all-trans-octaprenyl)phenol + dioxygen + NADPH | intracellular | 1.14.13.- | MetaCyc_GJJF_3055_MONOMER | -
MNXR4893_i: superoxide:superoxide oxidoreductase | 2 H(+) + 2 superoxide <-> hydrogen peroxide + dioxygen | intracellular | 1.15.1.1 | MetaCyc_GJJF_1496_MONOMER or MetaCyc_GJJF_1506_MONOMER or MetaCyc_GJJF_4073_MONOMER | -
MNXR22261_i | H(+) + 2-iminoacetate + hydrogen peroxide <-> glycine + dioxygen | intracellular | 1.4.3.19 | - | -
MNXR20389_i | glycine + a [glycine-cleavage complex H protein] N6-lipoyl-L-lysine <-> a [glycine-cleavage complex H protein] N6-aminomethyldihydrolipoyl-L-lysine + CO(2) | intracellular | 1.4.4.2 | MetaCyc_GJJF_3051_MONOMER | -
MNXR20390_i | a [glycine-cleavage complex H protein] N6-aminomethyldihydrolipoyl-L-lysine + (6S)-5,6,7,8-tetrahydrofolate <-> a [glycine-cleavage complex H protein] N6-dihydrolipoyl-L-lysine + NH4(+) + (6R)-5,10-methylenetetrahydrofolate | intracellular | 2.1.2.10 | MetaCyc_GJJF_3053_MONOMER | -
MNXR23378_i | H(+) + NADH(2-) + a [glycine-cleavage complex H protein] N6-lipoyl-L-lysine <-> a [glycine-cleavage complex H protein] N6-dihydrolipoyl-L-lysine + NAD(+) | intracellular | 1.8.1.4 | - | -
RXN66-479 | phytenal: C20H38O + NAD(+) + H2O <-> phytenate: C20H37O2 + NADH(2-) + 2 H(+) | intracellular | - | - | -
MNXR62610_i | H(+) + NADH(2-) + 3-oxodecanoyl-CoA <-> (S)-3-hydroxydecanoyl-CoA + NAD(+) | intracellular | 1.1.1.35 | MetaCyc_GJJF_2393_MONOMER or MetaCyc_GJJF_4014_MONOMER | -
MNXR62629_i | H(+) + NADH(2-) + 3-oxohexanoyl-CoA <-> (S)-3-hydroxyhexanoyl-CoA + NAD(+) | intracellular | 1.1.1.35 | MetaCyc_GJJF_2393_MONOMER or MetaCyc_GJJF_4014_MONOMER | -
MNXR21331_i | H(+) + NADH(2-) + 4-hydroxybenzoyl-acetyl-CoA <-> 3-(4-hydroxyphenyl)-3-hydroxy-propionyl-CoA + NAD(+) | intracellular | 1.1.1.35 | MetaCyc_GJJF_2393_MONOMER or MetaCyc_GJJF_4014_MONOMER | -
MNXR22345_i | H(+) + NADH(2-) + 3-[(3aS,4S,5R,7aS)-5-hydroxy-7a-methyl-1-oxo-octahydro-1H-inden-4-yl]-3-oxopropanoyl-CoA <-> NAD(+) + 3-[(3aS,4S,5R,7aS)-5-hydroxy-7a-methyl-1-oxo-octahydro-1H-inden-4-yl]-3-hydroxypropanoyl-CoA | intracellular | 1.1.1.35 | MetaCyc_GJJF_2393_MONOMER or MetaCyc_GJJF_4014_MONOMER | -
MNXR22344_i | H2O + (2E)-3-[(3aS,4S,5R,7aS)-5-hydroxy-7a-methyl-1-oxo-octahydro-1H-inden-4-yl]prop-2-enoyl-CoA <-> 3-[(3aS,4S,5R,7aS)-5-hydroxy-7a-methyl-1-oxo-octahydro-1H-inden-4-yl]-3-hydroxypropanoyl-CoA | intracellular | 4.2.1.- | - | -
MNXR62429_i | H(+) + NADH(2-) + acetoacetyl-CoA <-> (S)-3-hydroxybutanoyl-CoA(4-) + NAD(+) | intracellular | 1.1.1.35 | MetaCyc_GJJF_2393_MONOMER or MetaCyc_GJJF_4014_MONOMER | -
MNXR22324_i | H(+) + NADH(2-) + 3,22-dioxochol-4-en-24-oyl-CoA <-> NAD(+) + 22-hydroxy-3-oxochol-4-en-24-oyl-CoA | intracellular | 1.1.1.35 | MetaCyc_GJJF_2393_MONOMER or MetaCyc_GJJF_4014_MONOMER | -
MNXR61444_i | H(+) + NADH(2-) + 3-oxo-fatty acyl-CoA(4-) <-> a (3S)-3-hydroxyacyl-CoA + NAD(+) | intracellular | 1.1.1.211, 1.1.1.35 | MetaCyc_GJJF_2393_MONOMER or MetaCyc_GJJF_4014_MONOMER | -
MNXR20333_i | H2O + a trans-2-enoyl-CoA <-> a (3S)-3-hydroxyacyl-CoA | intracellular | 4.2.1.17, 4.2.1.74 | MetaCyc_GJJF_2393_MONOMER | -
MNXR20609_i | a (3R)-3-hydroxyacyl-CoA <-> a (3S)-3-hydroxyacyl-CoA | intracellular | 5.1.2.3 | MetaCyc_GJJF_2393_MONOMER | -
MNXR22320_i | H(+) + NADH(2-) + 3,24-dioxocholest-4-en-26-oyl-CoA <-> NAD(+) + 24-hydroxy-3-oxocholest-4-en-26-oyl-CoA | intracellular | 1.1.1.35 | MetaCyc_GJJF_2393_MONOMER or MetaCyc_GJJF_4014_MONOMER | -
RXN-13909 | q-10-formyldihydrofolate: C20H19N7O7 + NADH(2-) + H(+) <-> 10-formyltetrahydrofolate(2-) + NAD(+) | intracellular | - | MetaCyc_GJJF_528_MONOMER | -
MNXR62026_i | (6S)-5,6,7,8-tetrahydrofolate + N-formylmethionyl-tRNA(fMet) <-> 10-formyltetrahydrofolate(2-) + L-methionyl-tRNA(fMet) | intracellular | 2.1.2.9 | MetaCyc_GJJF_3423_MONOMER | -
MNXR9077_i: acetyl-CoA:acetoin O-acetyltransferase | H(+) + NADH(2-) + acetyl-CoA(4-) + acetaldehyde <-> CoA + acetoin + NAD(+) | intracellular | 2.3.1.190 | MetaCyc_GJJF_2190_MONOMER | -
MNXR22914_i | H(+) + NADH(2-) + 3-methylthiopropanal <-> 3-methylthiopropanol + NAD(+) | intracellular | 1.1.1.1 | MetaCyc_GJJF_334_MONOMER or MetaCyc_GJJF_1935_MONOMER | -
MNXR8926_i: Secondary_alcohol:NAD+ oxidoreductase | H(+) + NADH(2-) + ketone <-> a secondary alcohol + NAD(+) | intracellular | 1.1.1.1, 1.1.1.- | MetaCyc_GJJF_334_MONOMER or MetaCyc_GJJF_1935_MONOMER | -
MNXR21100_i | H(+) + NADH(2-) + 3-methoxy-4-hydroxyphenylglycolaldehyde <-> 3-methoxy-4-hydroxyphenylglycol + NAD(+) | intracellular | 1.1.1.1 | MetaCyc_GJJF_334_MONOMER or MetaCyc_GJJF_1935_MONOMER | -
RXN66-478 | phytol + NAD(+) <-> phytenal: C20H38O + NADH(2-) + H(+) | intracellular | - | MetaCyc_GJJF_334_MONOMER or MetaCyc_GJJF_1935_MONOMER | -
MNXR9877_i | 2 H(+) + AMP + NMNH <-> NADH(2-) + H2O | intracellular | 3.6.1.18, 3.6.1.22, 3.6.1.9 | MetaCyc_GJJF_4164_MONOMER | -
MNXR22348_i | NADH(2-) + H2O <-> (6S)-6beta-hydroxy-1,4,5,6-tetrahydronicotinamide adenine dinucleotide | intracellular | - | - | -
MNXR22349_i | NADH(2-) + H2O <-> (6R)-6beta-hydroxy-1,4,5,6-tetrahydronicotinamide adenine dinucleotide | intracellular | - | - | -
MNXR16261_i: 3-Methylbutanol:NAD(P) oxidoreductase | H(+) + NADH(2-) + 3-methylbutanal <-> isoamylol + NAD(+) | intracellular | 1.1.1.1, 1.1.1.265 | MetaCyc_GJJF_334_MONOMER or MetaCyc_GJJF_1935_MONOMER | -
MNXR22689_i | H(+) + NADH(2-) + 3-indoleglycolaldehyde <-> NAD(+) + indole-3-glycol | intracellular | 1.1.1.1 | MetaCyc_GJJF_334_MONOMER or MetaCyc_GJJF_1935_MONOMER | -